Vitamin A metabolism in Streptococcus agalactiae LMG 15081
Subsystem of AGORA2 Streptococcus agalactiae LMG 15081, a genome-scale metabolic model of Streptococcus agalactiae LMG 15081, version 2.01. It holds 4 reactions and 5 genes.

1. Retinol Dehydrogenase (All-Trans), EC 1.1.1.1, 1.1.1.105
   Nicotinamide adenine dinucleotide + All-trans-Retinol ⇌ proton + Nicotinamide adenine dinucleotide - reduced + All-trans-Retinal  (cytosol)
   Genes: SAG0081_RS118755 or QOR44_RS07990 [WP_001200719.1]

2. Retinol Isomerase (11-Cis), EC 5.2.1.7
   All-trans-Retinol ⇌ 11-cis-retinol  (cytosol)
   Genes: tpiA [WP_000087883.1]

3. Long-Chain-Alcohol O-Fatty-Acyltransferase, EC 2.3.1.75, 2.3.1.76, 2.3.1.135
   Palmitoyl-CoA (n-C16:0CoA) + 11-cis-retinol ⇌ 11-Cis-Retinyl-Palmitate + Coenzyme A  (cytosol)
   Genes: SAG0081_RS114025 or WP_032455382.1

4. Acyl-CoA:retinol O-acyltransferase
   Acyl coenzyme A + All-trans-Retinol ⇌ Retinyl Ester + Coenzyme A + proton  (cytosol)
   Genes: SAG0081_RS114025 or WP_032455382.1